Vitamin B12 metabolism in Lactobacillus fermentum IFO 3956
Subsystem of AGORA2 Lactobacillus fermentum IFO 3956, a genome-scale metabolic model of Lactobacillus fermentum IFO 3956, version 2.01. It holds 10 reactions.
Reactions are grouped by the subsystem they have in other AGORA2 strains.

1. Cobinamide adenyltransferase (CBIAT), EC 2.5.1.17
   ATP + Cobinamide + proton <-> Adenosyl cobinamide + triphosphate(5-)  (cytoplasm)

2. Adenosyl cobinamide kinase (ADOCBIK), EC 2.7.1.156
   Adenosyl cobinamide + ATP -> Adenosyl cobinamide phosphate + ADP + proton  (cytoplasm)

3. Adenosyl cobinamide phosphate guanyltransferase (ACBIPGT), EC 2.7.1.156
   Adenosyl cobinamide phosphate + GTP + proton -> Adenosine-GDP-cobinamide + Diphosphate  (cytoplasm)

4. Adenosylcobalamin 5-phosphate synthase (ADOCBLS), EC 3.1.3.73
   Adenosine-GDP-cobinamide + N1-(alpha-D-ribosyl)-5,6-dimethylbenzimidazole -> Adenosylcobalamin + GMP + proton  (cytoplasm)

5. Oxygen Independent coproporphyrinogen-III oxidase (CPPPGO2), EC 1.3.99.22
   2 S-Adenosyl-L-methionine + Coproporphyrinogen III -> 2 Carbon dioxide + 2 5-Deoxyadenosine + 2 L-methionine + Protoporphyrinogen IX  (cytoplasm)

6. protoporphyrinogen oxidase (anaerobic) (PPPGO3), EC 1.3.3.4
   3 Fumarate + Protoporphyrinogen IX -> Protoporphyrin + 3 Succinate  (cytoplasm)

7. alpha-ribazole 5-phosphate phosphatase (RZ5PP), EC 3.1.3.-
   N1-(5-Phospho-alpha-D-ribosyl)-5,6-dimethylbenzimidazole + Water -> hydrogenphosphate + N1-(alpha-D-ribosyl)-5,6-dimethylbenzimidazole  (cytoplasm)

8. uroporphyrinogen methyltransferase (UPP3MT), EC 2.1.1.107
   2 S-Adenosyl-L-methionine + Uroporphyrinogen III -> 2 S-Adenosyl-L-homocysteine + dihydrosirohydrochlorin + proton  (cytoplasm)

9. sirohydrochlorin dehydrogenase (NAD) (SHCHD2), EC 1.3.1.76, 2.1.1.107
   dihydrosirohydrochlorin + Nicotinamide adenine dinucleotide -> proton + Nicotinamide adenine dinucleotide - reduced + sirohydrochlorin  (cytoplasm)

10. sirohydrochlorin ferrochelatase (SHCHF), EC 2.1.1.107, 1.3.1.76, 4.99.1.4
   Fe2+ + sirohydrochlorin -> 3 proton + Siroheme  (cytoplasm)